Two-component system - Enterobacter cloacae subsp. dissolvens SDM
KEGG pathway enl02020
Organism: Enterobacter cloacae subsp. dissolvens SDM (Prokaryotes > Bacteria > Enterobacteria > Enterobacter)
Genes are placed on KEGG's reference pathway by orthology. The organism may not use every step.
Only part of this genome's gene assignments is listed here.
Class: Environmental Information Processing > Signal transduction

## Interactions and regulation (reference wiring, genes placed by orthology)
  Orthophosphate is linked to phoR (relation type not given).
  Potassium cation is linked to envZ (relation type not given).
  envZ activates ompR by phosphorylation.
  ompR induces expression of A3UG_15830 [ompC] and A3UG_07650 [ompF]/A3UG_14510 [ompF].
  D-Glucose 6-phosphate is linked to A3UG_00185 [uhpC] (relation type not given).
  A3UG_00185 [uhpC] activates A3UG_00180 [uhpB].
  A3UG_19875 [mzrA] activates envZ.
  D-Glucose is linked to rcsF (relation type not given).
  A3UG_17685 [csrA] induces expression of A3UG_18120 [barA].
  L-Noradrenaline/L-Adrenaline activates A3UG_19275 [qseC].
  A3UG_19275 [qseC] activates A3UG_19270 [qseB] by phosphorylation.
  A3UG_19270 [qseB] induces expression of A3UG_14345 [fliC]/A3UG_14700 [fliC], fliA/A3UG_14605 [fliA], A3UG_14115 [motA]/A3UG_14590 [motA], A3UG_14125 [flhD]/A3UG_14600 [flhD] and A3UG_14120 [flhC]/A3UG_14595 [flhC].
  A3UG_06425 [kdpE] induces expression of A3UG_06445 [kdpA].
  Nitrogen is linked to glnL (relation type not given).
  glnL activates glnG by phosphorylation.
  glnG induces expression of glnA.
  L-Noradrenaline/L-Adrenaline is linked to A3UG_19275 [qseC] (relation type not given).
  A3UG_19275 [qseC] indirectly activates A3UG_17025 [glrK].
  A3UG_17025 [glrK] activates the complex of A3UG_17015 [glrR] + A3UG_20300 [rpoN] by phosphorylation.
  The complex of A3UG_14580 [cheA] + A3UG_19755 [aer] group (A3UG_19755 [aer], A3UG_14610 [tsr], A3UG_14065 [tar], A3UG_13130 [mcp]) activates A3UG_14050 [cheB]/A3UG_14800 [cheB] by phosphorylation.
  A3UG_14050 [cheB]/A3UG_14800 [cheB] inhibits A3UG_19755 [aer] group by demethylation.
  A3UG_14055 [cheR]/A3UG_14795 [cheR] activates A3UG_19755 [aer] group by methylation.
  A3UG_08415 [flgM]/A3UG_14675 [flgM] inhibits fliA/A3UG_14605 [fliA].

## Genes
  A3UG_11690: malate dehydrogenase [K00027; EC 1.1.1.38]
  A3UG_11930: malate dehydrogenase [K00027; EC 1.1.1.38]
  A3UG_02030: fumarate reductase flavoprotein subunit [K00244; EC 1.3.5.1]
  A3UG_02025: fumarate reductase iron-sulfur subunit [K00245; EC 1.3.5.1]
  A3UG_02020: fumarate reductase subunit C [K00246]
  A3UG_02015: fumarate reductase subunit D [K00247]
  narZ (A3UG_11795): nitrate reductase Z subunit alpha [K00370; EC 1.7.5.1, 1.7.99.-]
  narG (A3UG_13070): nitrate reductase A subunit alpha [K00370; EC 1.7.5.1, 1.7.99.-]
  narY (A3UG_11800): nitrate reductase Z subunit beta [K00371; EC 1.7.5.1, 1.7.99.-]
  narH (A3UG_13065): nitrate reductase A subunit beta [K00371; EC 1.7.5.1, 1.7.99.-]
  A3UG_11810: nitrate reductase 2 subunit gamma [K00374; EC 1.7.5.1, 1.7.99.-]
  narI (A3UG_13055): nitrate reductase A subunit gamma [K00374; EC 1.7.5.1, 1.7.99.-]
  A3UG_10935: cytochrome d ubiquinol oxidase, subunit II [K00426; EC 7.1.1.7]
  A3UG_12115: cytochrome d ubiquinol oxidase, subunit II [K00426; EC 7.1.1.7]
  A3UG_14055: chemotaxis methyltransferase CheR [K00575; EC 2.1.1.80]
  A3UG_14795: chemotaxis protein methyltransferase CheR [K00575; EC 2.1.1.80]
  A3UG_09235: acetyl-CoA acetyltransferase [K00626; EC 2.3.1.9]
  A3UG_18455: putative acyltransferase [K00626; EC 2.3.1.9]
  A3UG_06680: acyl-CoA thioesterase [K01051; EC 3.1.1.11]
  A3UG_04820: alkaline phosphatase [K01077; EC 3.1.3.1]
  A3UG_06445: potassium-transporting ATPase subunit A [K01546]
  A3UG_19010: citrate lyase subunit alpha [K01643; EC 2.8.3.10]
  A3UG_22210: UDP-N-acetylglucosamine 2-epimerase [K01791; EC 5.1.3.14]
  glnA (A3UG_22705): glutamine synthetase [K01915; EC 6.3.1.2]
  A3UG_04285: polysaccharide export protein Wza [K01991]
  A3UG_15230: polysaccharide export protein Wza [K01991]
  A3UG_15420: polysaccharide export protein Wza [K01991]
  A3UG_19725: polysaccharide export protein Wza [K01991]
  A3UG_22905: phosphate transport system substrate-binding protein [K02040]
  A3UG_00005: chromosomal replication initiator protein dnaA [K02313]
  A3UG_08415: anti-sigma28 factor FlgM [K02398]
  A3UG_14675: negative regulator of flagellin synthesis (anti-sigma-28 factor) [K02398]
  A3UG_14120: transcriptional activator FlhC [K02402]
  A3UG_14595: transcriptional activator FlhC [K02402]
  A3UG_14125: transcriptional activator FlhD [K02403]
  A3UG_14600: flagellar transcriptional activator FlhD [K02403]
  fliA (A3UG_14300): flagellar biosynthesis sigma factor [K02405]
  A3UG_14605: RNA polymerase sigma factor for flagellar operon FliA [K02405]
  A3UG_14345: flagellin domain-containing protein [K02406]
  A3UG_14700: Phase 1 flagellin [K02406]
  wecC (A3UG_22205): UDP-N-acetyl-D-mannosamine dehydrogenase [K02472; EC 1.1.1.336]
  A3UG_14115: flagellar motor protein MotA [K02556]
  A3UG_14590: chemotaxis protein MotA [K02556]
  A3UG_20300: RNA polymerase factor sigma-54 [K03092]
  A3UG_13130: methyl-accepting chemotaxis sensory transducer [K03406]
  A3UG_14580: chemotaxis protein CheA [K03407; EC 2.7.13.3]
  A3UG_14050: chemotaxis-specific protein-glutamate methyltransferase [K03412; EC 3.1.1.61, 3.5.1.44]
  A3UG_14800: chemotaxis-specific protein-glutamate methyltransferase [K03412; EC 3.1.1.61, 3.5.1.44]
  A3UG_17685: carbon storage regulator [K03563]
  A3UG_19755: methyl-accepting chemotaxis sensory transducer [K03776]
  A3UG_14610: Methyl-accepting chemotaxis protein [K05874]
  A3UG_14065: methyl-accepting chemotaxis protein II [K05875]
  A3UG_19005: phosphoribosyl-dephospho-CoA transferase [K05964; EC 2.7.7.61]
  rcsF (A3UG_04195): RcsF protein [K06080]
  A3UG_00440: hydroxyisourate hydrolase [K07127; EC 3.5.2.17]
  A3UG_07955: hydroxyisourate hydrolase [K07127; EC 3.5.2.17]
  A3UG_00320: putative outer membrane usher protein FimD [K07347]
  A3UG_00465: P pilus assembly protein, porin PapC [K07347]
  A3UG_03075: fimbrial biogenesis outer membrane usher protein [K07347]
  A3UG_03905: putative fimbrial outer membrane usher protein [K07347]
  A3UG_06860: Outer membrane usher protein lpfC [K07347]
  A3UG_09350: outer membrane usher protein LpfC [K07347]
  A3UG_14075: fimbrial biogenesis outer membrane usher protein [K07347]
  A3UG_19670: outer membrane usher protein [K07347]
  phoR (A3UG_04900): two-component system, OmpR family, phosphate regulon sensor histidine kinase PhoR [K07636; EC 2.7.13.3]
  envZ (A3UG_21195): two-component system, OmpR family, osmolarity sensor histidine kinase EnvZ [K07638; EC 2.7.13.3]
  cpxA (A3UG_22530): two-component system, OmpR family, sensor histidine kinase CpxA [K07640; EC 2.7.13.3]
  A3UG_19275: sensor protein QseC [K07645; EC 2.7.13.3]
  ompR (A3UG_21200): two-component system, OmpR family, phosphate regulon response regulator OmpR [K07659]
  A3UG_19270: DNA-binding transcriptional regulator QseB [K07666]
  A3UG_06425: KDP operon transcriptional regulatory protein kdpE [K07667]
  A3UG_00180: sensory histidine kinase UhpB [K07675; EC 2.7.13.3]
  A3UG_18120: hybrid sensory histidine kinase BarA [K07678; EC 2.7.13.3]
  A3UG_19720: transcriptional regulator [K07690]
  glnL (A3UG_22710): two-component system, NtrC family, nitrogen regulation sensor histidine kinase GlnL [K07708; EC 2.7.13.3]
  A3UG_17025: sensory histidine kinase GlrK [K07711; EC 2.7.13.3]
  glnG (A3UG_22715): two-component system, NtrC family, nitrogen regulation response regulator GlnG [K07712]
  A3UG_17015: response regulator GlrR [K07715]
  rcsA (A3UG_14445): colanic acid capsular biosynthesis activation protein A [K07781]
  A3UG_14270: DNA-binding transcriptional activator SdiA [K07782]
  A3UG_00185: regulatory protein UhpC [K07783]
  uhpT (A3UG_00190): sugar phosphate antiporter [K07784]
  A3UG_11420: Cu(I)\/Ag(I) efflux system membrane protein CusA [K07787]
  A3UG_15275: multidrug efflux system subunit MdtB [K07788]
  A3UG_15280: multidrug efflux system subunit MdtC [K07789]
  A3UG_14165: anaerobic C4-dicarboxylate transporter [K07792]
  A3UG_15930: tricarboxylic transport [K07793]
  A3UG_15925: putative tricarboxylic transport membrane protein [K07794]
  A3UG_15920: putative tricarboxylic transport membrane protein [K07795]
  A3UG_11435: copper\/silver efflux system outer membrane protein CusC [K07796]
  A3UG_11425: copper\/silver efflux system membrane fusion protein CusB [K07798]
  A3UG_15270: multidrug efflux system subunit MdtA [K07799]
  A3UG_21630: UDP-4-amino-4-deoxy-L-arabinose--oxoglutarate aminotransferase [K07806; EC 2.6.1.87]
  A3UG_11430: periplasmic copper-binding protein [K07810]
  A3UG_01150: oxalate\/formate antiporter [K08177]
  A3UG_11755: formate dehydrogenase alpha subunit [K08348; EC 1.17.5.3]
  A3UG_11760: formate dehydrogenase [K08348; EC 1.17.5.3]
  A3UG_11750: formate dehydrogenase subunit beta [K08349]
  A3UG_11745: formate dehydrogenase-N subunit gamma [K08350]
  A3UG_15830: outer membrane porin protein C [K09475]
  A3UG_07650: outer membrane protein F [K09476]
  A3UG_14510: porin [K09476]
  A3UG_06300: glutamate and aspartate transporter subunit [K10001]
  A3UG_06290: glutamate\/aspartate transport system permease GltK [K10002]
  A3UG_06295: glutamate\/aspartate ABC transporter permease GltJ [K10003]
  A3UG_06285: glutamate\/aspartate transport ATP-binding protein gltL [K10004; EC 7.4.2.1]
  A3UG_21035: DNA-binding transcriptional dual regulator Crp [K10914]
  A3UG_21860: C4-dicarboxylate transporter DctA [K11103]
  A3UG_11925: malate:Na+ symporter [K11616]
  A3UG_21475: TRAP dicarboxylate transporter subunit DctP [K11688]
  A3UG_21480: TRAP dicarboxylate transporter, DctQ sununit [K11689]
  A3UG_21485: TRAP dicarboxylate transporter, DctM subunit [K11690]
  tolC (A3UG_19350): outer membrane channel protein [K12340]
  A3UG_12760: enoyl-CoA hydratase [K13816]
  A3UG_04295: tyrosine kinase [K16692; EC 2.7.10.3]
  A3UG_15220: tyrosine kinase [K16692; EC 2.7.10.3]
  A3UG_15410: cryptic autophosphorylating protein tyrosine kinase Etk [K16692; EC 2.7.10.3]
  A3UG_19730: cryptic autophosphorylating protein tyrosine kinase Etk [K16692; EC 2.7.10.3]
  A3UG_16580: aminoglycoside\/multidrug efflux system [K18324]
  A3UG_15285: putative transporter [K18326]
  A3UG_05975: outer membrane receptor FepA [K19611]
  A3UG_02985: carbon starvation protein CstA [K23676]
  A3UG_04290: protein-tyrosine-phosphatase [K25307; EC 3.1.3.48]
  A3UG_19875: EnvZ/OmpR regulon moderator [K25864]
  A3UG_03070: spore coat protein U domain-containing protein, fimbrial subunit CupE1/2/3/6 [K27078]
  A3UG_03085: spore coat protein U domain-containing protein, fimbrial subunit CupE1/2/3/6 [K27078]
  A3UG_14070: spore coat protein U domain-containing protein, fimbrial subunit CupE1/2/3/6 [K27078]
  A3UG_14085: spore coat protein U domain-containing protein, fimbrial subunit CupE1/2/3/6 [K27078]
  A3UG_14090: spore coat protein U domain-containing protein, fimbrial subunit CupE1/2/3/6 [K27078]
